One subsystem of Path2Models BMID000000142454, a genome-scale metabolic model of Escherichia coli O44:H18 (strain 042 / EAEC): 1 reaction and 2 genes.
The model assigns no subsystems; reactions are grouped by the KEGG pathway of their KEGG reaction, so a group may be only a fragment of its pathway. Arrows are two-way because the pipeline did not curate directions.

- H2O + dTDP-4-dehydro-6-deoxy-alpha-D-glucose <=> dTDP-alpha-D-glucose in the intracellular. dTDPglucose 4,6-hydro-lyase (EC 4.2.1.46), encoded by EC042_4165 or MetaCyc_GCV7_4218_MONOMER.

Subsystem: Biosynthesis of vancomycin group antibiotics